One subsystem of iCN718 strain model 470.2929, a genome-scale metabolic model of Acinetobacter baumannii strain 470.2929: 18 reactions and 16 genes.

- L-Aspartate + Fumarate → H+ + Iminoaspartate + Succinate in the cytosol. L-aspartate oxidase (EC 1.5.99), encoded by ABAYE0935.
- Dihydroxyacetone phosphate + Iminoaspartate → 2 H2O + Phosphate + Quinolinate in the cytosol. Quinolinate synthase (EC 2.5.1.72), encoded by ABAYE3104.
- 2 H+ + 5-Phospho-alpha-D-ribose 1-diphosphate + Quinolinate → CO2 + Nicotinate D-ribonucleotide + Diphosphate in the cytosol. Nicotinate-nucleotide diphosphorylase (carboxylating) (EC 2.4.2.19), encoded by ABAYE3823.
- H2O + Nicotinate D-ribonucleotide → Nicotinate D-ribonucleoside + Phosphate in the cytosol. 5'-nucleotidase (EC 3.1.3.-, 3.1.3.5), encoded by ABAYE1047 or ABAYE1886.
- Nicotinate D-ribonucleotide + Diphosphate → H+ + Nicotinate + 5-Phospho-alpha-D-ribose 1-diphosphate in the cytosol. NAPRTase (rev) (EC 2.4.2.11), encoded by ABAYE0102.
- ATP C10H12N5O13P3 + H+ + Nicotinate D-ribonucleotide → Deamino-NAD+ + Diphosphate in the cytosol. Nicotinate-nucleotide adenylyltransferase (EC 2.7.7.1, 2.7.7.18), encoded by ABAYE0916 or ABAYE0916.
- ATP C10H12N5O13P3 + Deamino-NAD+ + L-Glutamine + H2O → AMP C10H12N5O7P + L-Glutamate + H+ + NAD+ + Diphosphate in the cytosol. Nicotinate-mononucleotide adenylyltransferase (EC 6.3.5.1), encoded by ABAYE2955.
- Deamino-NAD+ + H2O ⇌ AMP C10H12N5O7P + 2 H+ + Nicotinate D-ribonucleotide in the cytosol. Deamino-NAD+ nucleotidohydrolase (EC 3.6.1.22, 3.6.1.9), encoded by ABAYE2666.
- L-Aspartate + NAD+ ⇌ 2 H+ + Iminoaspartate + NADH in the cytosol. L-aspartate oxidase (EC 1.4.1.21), encoded by ABAYE2838.
- L-Aspartate + NADP+ ⇌ 2 H+ + Iminoaspartate + NADPH in the cytosol. L-aspartate oxidase (EC 1.4.1.21), encoded by ABAYE2838.
- L-Aspartate + O2 → Hydrogen peroxide + H+ + Iminoaspartate in the cytosol. L-aspartate oxidase (EC 1.4.3.16), encoded by ABAYE0935.
- H2O + Nicotinamide → Nicotinate + Ammonium in the cytosol. Nicotinamidase (EC 3.5.1.19), encoded by ABAYE0059.
- ATP C10H12N5O13P3 + NAD+ → ADP C10H12N5O10P2 + H+ + NADP+ in the cytosol. NAD kinase (EC 2.7.1.23), encoded by ABAYE1199.
- 2 H+ [extracellular space] + NADH [cytosol] + NADP+ [cytosol] → 2 H+ [cytosol] + NAD+ [cytosol] + NADPH [cytosol]. NAD(P) transhydrogenase (EC 1.6.1.1), encoded by ABAYE1147.
- H2O + NAD+ → AMP C10H12N5O7P + 2 H+ + NMN C11H14N2O8P in the cytosol. NAD diphosphatase (EC 3.6.1.22, 3.6.1.9), encoded by ABAYE2666.
- H2O + NMN C11H14N2O8P → Phosphate + N Ribosylnicotinamide C11H15N2O5 in the cytosol. Nicotinamide ribonucleotide phosphohydrolase (EC 3.1.3.-, 3.1.3.5), encoded by ABAYE1047 or ABAYE1886.
- ATP C10H12N5O13P3 + H+ + NMN C11H14N2O8P → NAD+ + Diphosphate in the cytosol. Nicotinamide-nucleotide adenylyltransferase (EC 2.7.7.1, 2.7.7.18), encoded by ABAYE0916 or ABAYE0916.
- NADH + NADP+ → H+ + NAD+ + NADPH in the cytosol. THD1, encoded by ABAYE3191 and ABAYE3192 and ABAYE3193. Closed in the default model.

Genes: ABAYE0935, ABAYE3104, ABAYE3823, ABAYE1047, ABAYE1886, ABAYE0102, ABAYE0916, ABAYE2955, ABAYE0059, ABAYE1199, ABAYE1147, ABAYE2838, ABAYE2666, ABAYE3191, ABAYE3192, ABAYE3193

Subsystem: Nicotinate and nicotinamide metabolism